Tryptophan metabolism in Helicobacter pylori Hp M6
Subsystem of AGORA2 Helicobacter pylori Hp M6, a genome-scale metabolic model of Helicobacter pylori Hp M6, version 2.01. It holds 13 reactions and 20 genes.
Reactions are grouped by the subsystem they have in other AGORA2 strains.

reaction | equation | compartment | EC | gene rule | PMID
ACACT1r: Acetyl Coenzyme A C-Acetyltransferase | 2 Acetyl-CoA <=> Acetoacetyl-CoA + CoA | cytoplasm | 2.3.1.9 | AYS15_RS04825 or AYS15_RS04825 or WP_001006832.1 | -
AMCOXO: 2-Aminomuconate Reductase | 2-aminomuconate(2-) + H2O + H+ + NADPH => 2-oxoadipate(2-) + NADP+ + Ammonium | cytoplasm | 1.5.1.- | WP_001169419.1 | -
ANS: anthranilate synthase | chorismate + L-glutamine => anthranilate + L-glutamate + H+ + Pyruvate | cytoplasm | 4.1.3.27 | 992122.3.1538_2.peg or 992122.3.1539_1.peg | -
ANPRT: anthranilate phosphoribosyltransferase | anthranilate + 5-Phospho-alpha-D-ribose 1-diphosphate => Diphosphate + N-(5-Phospho-D-ribosyl)anthranilate | cytoplasm | 2.4.2.18 | 992122.3.1537_5.peg | -
PRAI: phosphoribosylanthranilate isomerase | N-(5-Phospho-D-ribosyl)anthranilate <=> 1-(2-Carboxyphenylamino)-1-deoxy-D-ribulose 5-phosphate | cytoplasm | 5.3.1.24 | 992122.3.1536_9_6.peg | -
IGPS: indole-3-glycerol-phosphate synthase | 1-(2-Carboxyphenylamino)-1-deoxy-D-ribulose 5-phosphate + H+ => C-(3-Indolyl)-glycerol 3-phosphate + CO2 + H2O | cytoplasm | 4.1.1.48 | 992122.3.1536_9_6.peg | -
TRPS1: tryptophan synthase (indoleglycerol phosphate) | C-(3-Indolyl)-glycerol 3-phosphate + L-serine => Glyceraldehyde 3-phosphate + H2O + L-tryptophan | cytoplasm | 4.2.1.20 | 992122.3.1534_10.peg or 992122.3.1535_11.peg | -
TRPS3r: (1S,2R)-1-C-(indol-3-yl)glycerol 3-phosphate | C-(3-Indolyl)-glycerol 3-phosphate <=> Glyceraldehyde 3-phosphate + Indole | cytoplasm | 4.2.1.20 | (AYS15_RS07365 and AYS15_RS07360) or AYS15_RS02280 | -
TRPS2: tryptophan synthase (indole) | Indole + L-serine => H2O + L-tryptophan | cytoplasm | 4.2.1.122, 4.2.1.20 | (AYS15_RS07360 and AYS15_RS07365) or AYS15_RS02280 | -
ANS2: anthranilate synthase 2 | chorismate + Ammonium => anthranilate + H2O + H+ + Pyruvate | cytoplasm | 4.1.3.27 | AYS15_RS07380 and AYS15_RS07385 | -
FEDHPNTOR: 5-(2-Formylethyl)-4,6-dihydroxypicolinate: NADP+ Oxidoreductase | 5-(beta-Formylethyl)-4,6-dihydroxypicolinate + H2O + NADP+ <=> 5-(beta-Carboxyethyl)-4,6-dihydroxypicolinate + 2 H+ + NADPH | cytoplasm | - | WP_000860875.1 or AYS15_RS06880 | -
FEDHPOR: 5-(2-Formylethyl)-4,6-dihydroxypicolinate: NAD+ Oxidoreductase | 5-(beta-Formylethyl)-4,6-dihydroxypicolinate + H2O + NAD+ <=> 5-(beta-Carboxyethyl)-4,6-dihydroxypicolinate + 2 H+ + NADH | cytoplasm | - | WP_000860875.1 or AYS15_RS06880 | -
HMR_4227: Catalase | 2 3-hydroxyanthranilate + 4 O2 => Cinnavalininate + 2 Hydrogen peroxide + 4 H+ + 2 superoxide | cytoplasm | 1.11.1.6 | AYS15_RS03725 or AYS15_RS05690 or WP_000247319.1 or WP_000719599.1 | -